One subsystem of Mycobacterium_fortuitum_subsp_fortuitum_DSM_46621 (opencobra/cobratoolbox), a genome-scale metabolic model of Mycolicibacterium fortuitum: 5 reactions and 9 genes.

1. 2-dehydro-3-deoxy-6-phosphogalactonate aldolase, EC 4.1.2.21, 4.1.2.55
   2-Dehydro-3-deoxy-D-galactonate 6-phosphate ⇌ pyruvate + Glyceraldehyde 3-phosphate  (cytosol)
   Genes: g.25575.CDS.5633

2. UTP-glucose-1-phosphate uridylyltransferase
   H+ + UTP + D-Glucose 1-phosphate ⇌ Diphosphate + UDPglucose  (cytosol)
   Genes: g.25575.CDS.2019 or g.25575.CDS.3492

3. UDPglucose 4-epimerase, EC 5.1.3.2
   UDPglucose ⇌ UDP-D-galactose(2-)  (cytosol)
   Genes: g.25575.CDS.1706 or g.25575.CDS.4473 or g.25575.CDS.5813 or g.25575.CDS.1443

4. b-galactosidase, EC 3.2.1.108, 3.2.1.23
   H2O + Lactose → D-glucose + D-Galactose  (cytosol)
   Genes: g.25575.CDS.4961 or g.25575.CDS.4961

5. galactokinase
   ATP + D-Galactose → H+ + ADP + (2R,3R,4S,5R,6R)-3,4,5-trihydroxy-6-(hydroxymethyl)oxan-2-yl phosphate  (cytosol)
   Genes: g.25575.CDS.3223

Subsystem: Galactose metabolism